Organism: Bos taurus
Category: Metabolic

## Summary
A triglyceride (TG, triacylglycerol, TAG, or triacylglyceride) is an ester derived from glycerol and three fatty acids. Triglycerides are the main constituents of body fat in humans and other animals, as well as vegetable fat. They are also present in the blood to enable the bidirectional transference of adipose fat and blood glucose from the liver, and are a major component of human skin oils (Wikipedia). De novo biosynthesis of triglycerides is also known as the phosphatidic acid pathway, and it is mainly associated with the liver and adipose tissue. All membrane-localized enzymes are coloured dark green in the image. First, dihydroxyacetone phosphate (or glycerone phosphate) from glycolysis is used by the cytosolic enzyme glycerol-3-phosphate dehydrogenase [NAD(+)] to synthesize sn-glycerol 3-phosphate. Second, the mitochondrial outer membrane enzyme glycerol-3-phosphate acyltransferase esterifies an acyl-group to the sn-1 position of sn-glycerol 3-phosphate to form 1-acyl-sn-glycerol 3-phosphate (lysophosphatidic acid or LPA). The next three steps are localized to the endoplasmic reticulum membrane. The enzyme 1-acyl-sn-glycerol-3-phosphate acyltransferase converts LPA into phosphatidic acid (1,2-diacyl-sn-glycerol 3-phosphate) by esterifying an acyl-group to the sn-2 position of the glycerol backbone. Next, magnesium-dependent phosphatidate phosphatase catalyzes the conversion of phosphatidic acid into diacylglycerol. Last, the enzyme diacylglycerol O-acyltransferase synthesizes triacylglycerol from diacylglycerol and a fatty acyl-CoA.

## Steps
1. NADH + Dihydroxyacetone phosphate + Hydrogen Ion => NAD + Glycerol 3-phosphate; catalysed by Glycerol-3-phosphate dehydrogenase [NAD(+)], cytoplasmic (GPD1)
2. Tetradecanoyl-CoA + Glycerol 3-phosphate => Coenzyme A + LPA(14:0/0:0); catalysed by Dihydroxyacetone phosphate acyltransferase (GNPAT)
3. Transport: LPA(14:0/0:0) [Mitochondrial Outer Membrane] => LPA(14:0/0:0) [Endoplasmic Reticulum Membrane]
4. Gondoyl-CoA + LPA(14:0/0:0) => Coenzyme A + PA(14:0/20:1(11Z)); catalysed by 1-acyl-sn-glycerol-3-phosphate acyltransferase alpha (AGPAT1)
5. Water + PA(14:0/20:1(11Z)) => DG(14:0/20:1(11Z)/0:0) + Phosphate; catalysed by Lipin 1 (LPIN1)
6. Clupanodonoyl-CoA + DG(14:0/20:1(11Z)/0:0) => Coenzyme A + TG(14:0/20:1(11Z)/22:5(7Z,10Z,13Z,16Z,19Z)); catalysed by Diacylglycerol O-acyltransferase 1 (DGAT1)

## Linked pathways
Glycolysis via Dihydroxyacetone phosphate

## Proteins
Glycerol-3-phosphate dehydrogenase [NAD(+)], cytoplasmic (GPD1, Q5EA88); Dihydroxyacetone phosphate acyltransferase (GNPAT, A4IF87); Lipin 1 (LPIN1, E1BPE8); Diacylglycerol O-acyltransferase 1 (DGAT1, Q8MK44); 1-acyl-sn-glycerol-3-phosphate acyltransferase alpha (AGPAT1, Q95JH2)

## Metabolites
Clupanodonoyl-CoA; Coenzyme A; DG(14:0/20:1(11Z)/0:0); Dihydroxyacetone phosphate; Glycerol 3-phosphate; Gondoyl-CoA; Hydrogen Ion; LPA(14:0/0:0); NAD; NADH; PA(14:0/20:1(11Z)); Phosphate; TG(14:0/20:1(11Z)/22:5(7Z,10Z,13Z,16Z,19Z)); Tetradecanoyl-CoA; Water

Pathway: De Novo Triacylglycerol Biosynthesis TG(14:0/20:1(11Z)/22:5(7Z,10Z,13Z,16Z,19Z)) (SMP0072963, PW073979)